Path2Models BMID000000141979: Benzoate degradation
Organism: Mycoplasma fermentans (strain M64)
1 reaction and 1 gene.
The model assigns no subsystems; reactions are grouped by the KEGG pathway of their KEGG reaction, so a group may be only a fragment of its pathway. Arrows are two-way because the pipeline did not curate directions.

reaction | equation | compartment | EC | gene rule | PMID
MNXR353_i: acetaldehyde:NAD+ oxidoreductase (CoA-acetylating) | H(+) + NADH(2-) + acetyl-CoA(4-) <-> CoA + acetaldehyde + NAD(+) | intracellular | 1.2.1.10 | MetaCyc_GH8M_1049_MONOMER | -